One subsystem of Path2Models BMID000000140567, a genome-scale metabolic model of Mycoplasma hyopneumoniae (strain 232): 4 reactions and 5 genes.
The model assigns no subsystems; reactions are grouped by the KEGG pathway of their KEGG reaction, so a group may be only a fragment of its pathway. Arrows are two-way because the pipeline did not curate directions.

1. butanal:NADP+ oxidoreductase (CoA-acylating), EC 1.2.1.10, 1.2.1.57
   H(+) + butanoyl-CoA + NADPH <-> butanal + CoA + NADP(+)  (intracellular)
   KEGG R01173

2. R03545, EC 1.1.1.-
   H(+) + butanal + NADPH <-> butan-1-ol + NADP(+)  (intracellular)
   KEGG R03545

3. Acetyl-CoA:formate C-acetyltransferase, EC 1.97.1.4, 2.3.1.54
   CoA + pyruvate <-> acetyl-CoA(4-) + formate  (intracellular)
   Genes: mhp264 or mhp265 or mhp503 or mhp504 or mhp587
   KEGG R00212

4. pyruvate:ferredoxin 2-oxidoreductase (CoA-acetylating), EC 1.2.7.-, 1.2.7.1
   H(+) + CO(2) + reduced ferredoxin + acetyl-CoA(4-) <-> CoA + oxidized ferredoxin + pyruvate  (intracellular)
   Genes: mhp264 or mhp265 or mhp503 or mhp504 or mhp587
   KEGG R01196

Subsystem: Butanoate metabolism